SRR9275130.asm1 (Gibbons-Lab/2021_microbiome_course_data): ATP-driven transport
Organism: an organism or community that the file does not name
10 reactions and 7 genes.
The model file names no subsystems; reactions are grouped by the subsystem or pathway that their identifiers have in BiGG, VMH, KEGG or MetaCyc, so a group may be only a fragment of its pathway.

- L-Arginine [extracellular space] + ATP [cytosol] + H2O [cytosol] → ADP [cytosol] + L-Arginine [cytosol] + H+ [cytosol] + Phosphate [cytosol]. L-arginine transport via ABC system (EC 3.6.3.21), encoded by k141_10_28 or k141_193_7 or k141_212_83 or k141_39_6 or k141_44_4.
- L-Asparagine [extracellular space] + ATP [cytosol] + H2O [cytosol] → ADP [cytosol] + L-Asparagine [cytosol] + H+ [cytosol] + Phosphate [cytosol]. L-asparagine transport via ABC system, encoded by k141_10_28 or k141_193_7 or k141_39_6.
- ATP [cytosol] + Glycine [extracellular space] + H2O [cytosol] → ADP [cytosol] + Glycine [cytosol] + H+ [cytosol] + Phosphate [cytosol]. Glycine transport via ABC system, encoded by k141_10_28 or k141_193_7 or k141_39_6.
- ATP [cytosol] + H2O [cytosol] + L-Lysine [extracellular space] → ADP [cytosol] + H+ [cytosol] + L-Lysine [cytosol] + Phosphate [cytosol]. L-lysine transport via ABC system (EC 3.6.3.21), encoded by k141_10_28 or k141_193_7 or k141_39_6.
- ATP [cytosol] + H2O [cytosol] + Sodium [extracellular space] → ADP [cytosol] + H+ [cytosol] + Sodium [cytosol] + Phosphate [cytosol]. NAabc, encoded by k141_249_25.
- ATP [cytosol] + H2O [cytosol] + L-Phenylalanine [extracellular space] → ADP [cytosol] + H+ [cytosol] + L-Phenylalanine [cytosol] + Phosphate [cytosol]. PHEabc, encoded by k141_10_28 or k141_193_7 or k141_39_6.
- ATP [cytosol] + H2O [cytosol] + L-Serine [extracellular space] → ADP [cytosol] + H+ [cytosol] + Phosphate [cytosol] + L-Serine [cytosol]. L-serine transport via ABC system, encoded by k141_10_28 or k141_193_7 or k141_39_6.
- ATP [cytosol] + H2O [cytosol] + L-Threonine [extracellular space] → ADP [cytosol] + H+ [cytosol] + Phosphate [cytosol] + L-Threonine [cytosol]. L-threonine transport via ABC system, encoded by k141_10_28 or k141_193_7 or k141_39_6 or k141_39_8.
- ATP [cytosol] + H2O [cytosol] + L-Tryptophan [extracellular space] → ADP [cytosol] + H+ [cytosol] + Phosphate [cytosol] + L-Tryptophan [cytosol]. TRPabc, encoded by k141_10_28 or k141_193_7 or k141_39_6.
- ATP [cytosol] + H2O [cytosol] + L-Tyrosine [extracellular space] → ADP [cytosol] + H+ [cytosol] + Phosphate [cytosol] + L-Tyrosine [cytosol]. TYRabc, encoded by k141_10_28 or k141_193_7 or k141_39_6.